Arginine and proline metabolism in Salmonella enterica subsp enterica serovar Enteritidis str CDC 2010K 1791
Subsystem of AGORA2 Salmonella enterica subsp enterica serovar Enteritidis str CDC 2010K 1791, a genome-scale metabolic model of Salmonella enterica subsp enterica serovar Enteritidis str CDC 2010K 1791, version 2.01. It holds 33 reactions and 32 genes.

1. 5-deoxyadenosine nuclosidase
   5-Deoxyadenosine + H2O => 5-deoxyribose + Adenine  (cytosol)

2. acetylornithine transaminase, EC 2.6.1.11
   N(2)-acetyl-L-ornithine + 2-Oxoglutarate <=> 2-acetamido-5-oxopentanoate + L-glutamate  (cytosol)
   Genes: 886728.3.1712_7.peg

3. glutamate 5-kinase, EC 2.7.2.11
   ATP + L-glutamate => ADP + L-Glutamate 5-phosphate  (cytosol)
   Genes: 886728.3.4671.peg

4. Glutamate-5-semialdehyde dehydrogenase, reversible, EC 1.2.1.41
   L-Glutamate 5-phosphate + H+ + NADPH <=> L-Glutamate 5-semialdehyde + NADP+ + phosphate  (cytosol)
   Genes: 886728.3.4670.peg

5. ornithine transacetylase, EC 2.3.1.35
   N(2)-acetyl-L-ornithine + L-glutamate <=> N-acetyl-L-glutamate(2-) + Ornithine  (cytosol)
   Genes: 886728.3.1711.peg

6. acetylglutamate kinase, EC 2.7.2.8
   N-acetyl-L-glutamate(2-) + ATP => N-acetyl-L-gamma-glutamyl phosphate(3-) + ADP  (cytosol)
   Genes: SEEE1791_RS31885

7. Adenosylmethionine Decarboxylase, EC 4.1.1.50
   S-Adenosyl-L-methionine + H+ => S-Adenosylmethioninamine + CO2  (cytosol)
   Genes: SEEE1791_RS27575

8. allophanate hydrolase, EC 3.5.1.54
   Allophanate + H2O + 3 H+ => 2 CO2 + 2 Ammonium  (cytosol)
   Genes: SEEE1791_RS43800 and SEEE1791_RS43805

9. amidase, EC 3.5.1.4
   4-Guanidinobutanamide + H2O => 4-Guanidinobutanoate + Ammonium  (cytosol)
   Genes: SEEE1791_RS44220 or SEEE1791_RS45775

10. amidase, EC 3.5.1.4
   H2O + 2-Phenylacetamide => Ammonium + phenylacetate  (cytosol)
   Genes: SEEE1791_RS45775 or SEEE1791_RS44220

11. amidase, EC 3.5.1.4
   Acetamide + H2O => Acetate + Ammonium  (cytosol)
   Genes: SEEE1791_RS45775 or SEEE1791_RS44220

12. amidase, EC 3.5.1.4
   Acrylamide + H2O => acrylate + Ammonium  (cytosol)
   Genes: SEEE1791_RS44220 or SEEE1791_RS45775

13. Arginine deiminase, EC 3.5.3.6
   L-arginine + H2O => L-citrulline + Ammonium  (cytosol)
   Genes: SEEE1791_RS41155

14. arginine decarboxylase, EC 4.1.1.19
   L-arginine + H+ => agmatinium(2+) + CO2  (cytosol)
   Genes: SEEE1791_RS41880 or SEEE1791_RS30550

15. agmatinase, EC 3.5.3.11
   agmatinium(2+) + H2O => Putrescine + Urea  (cytosol)
   Genes: SEEE1791_RS30505

16. Putrescine Transaminase, EC 2.6.1.29
   2-Oxoglutarate + Putrescine => 4-Aminobutanal + L-glutamate  (cytosol)
   Genes: SEEE1791_RS31200

17. Arginine succinyltransferase, EC 2.3.1.109
   L-arginine + Succinyl-CoA => CoA + H+ + N2-Succinyl-L-arginine  (cytosol)
   Genes: SEEE1791_RS37135

18. Succinylarginine dihydrolase, EC 2.6.1.69
   2 H2O + 2 H+ + N2-Succinyl-L-arginine => CO2 + 2 Ammonium + N2-Succinyl-L-ornithine  (cytosol)
   Genes: SEEE1791_RS37125

19. Succinylornithine transaminase, EC 2.6.1.81
   2-Oxoglutarate + N2-Succinyl-L-ornithine => L-glutamate + N2-Succinyl-L-glutamate 5-semialdehyde  (cytosol)
   Genes: SEEE1791_RS37140

20. Succinylglutamic semialdehyde dehydrogenase, EC 1.2.1.71
   H2O + NAD+ + N2-Succinyl-L-glutamate 5-semialdehyde => 2 H+ + NADH + N2-Succinyl-L-glutamate  (cytosol)
   Genes: SEEE1791_RS37130

21. Succinylglutamate desuccinylase, EC 3.5.1.96
   H2O + N2-Succinyl-L-glutamate => L-glutamate + Succinate  (cytosol)
   Genes: SEEE1791_RS37120

22. Carbamate kinase, EC 2.7.2.2
   ATP + CO2 + Ammonium <=> ADP + Carbamoyl phosphate + 2 H+  (cytosol)
   Genes: SEEE1791_RS41160 or SEEE1791_RS44670

23. L-Erythro-4-Hydroxyglutamate:2-Oxoglutarate Aminotransferase, EC 2.6.1.1
   2-Oxoglutarate + erythro-4-hydroxy-L-glutamate(1-) => 4-hydroxy-2-oxoglutarate(2-) + L-glutamate  (cytosol)
   Genes: SEEE1791_RS31800 or SEEE1791_RS33015

24. 2-dehydro-3-deoxy-phosphogluconate aldolase, EC 4.1.2.14
   4-hydroxy-2-oxoglutarate(2-) <=> glyoxylate + Pyruvate  (cytosol)
   Genes: (SEEE1791_RS34105 or SEEE1791_RS42550 or SEEE1791_RS41250) and SEEE1791_RS34105

25. methylthioadenosine nucleosidase, EC 3.2.2.16
   5-Methylthioadenosine + H2O => 5-Methylthio-D-ribose + Adenine  (cytosol)
   Genes: SEEE1791_RS27785 and SEEE1791_RS27785

26. L-ProlineNADP+ 5-oxidoreductase, EC 1.5.1.2
   NADP+ + L-proline <=> 1-Pyrroline-5-carboxylate + 2 H+ + NADPH  (cytosol)
   Genes: SEEE1791_RS45385

27. L-ProlineNAD+ 5-Oxidoreductase, EC 1.5.1.2, 1.5.99.8
   NAD+ + L-proline => 1-Pyrroline-5-carboxylate + 2 H+ + NADH  (cytosol)
   Genes: SEEE1791_RS45385

28. Proline Dehydrogenase, EC 1.5.-.-, 1.5.99.8
   FAD + L-proline => 1-Pyrroline-5-carboxylate + FADH2 + H+  (cytosol)
   Genes: SEEE1791_RS33410

29. Proline dehydrogenase (trans-4-Hydroxy-L-proline), EC 1.5.99.8
   trans-4-hydroxy-L-proline + FAD <=> L-1-Pyrroline-3-hydroxy-5-carboxylate + FADH2 + H+  (cytosol)
   Genes: SEEE1791_RS33410

30. Glutathionylspermidine amidase, EC 3.5.1.78
   Glutathionylspermidine + H2O => Reduced glutathione + Spermidine  (cytosol)
   Genes: SEEE1791_RS30805

31. Glutathionylspermidine synthetase, EC 6.3.1.8
   ATP + Reduced glutathione + Spermidine => ADP + Glutathionylspermidine + H+ + phosphate  (cytosol)
   Genes: SEEE1791_RS30805

32. Spermidine acetyltransferase, EC 2.3.1.57
   Acetyl-CoA + Spermidine => N(1)-acetylspermidinium(2+) + CoA + H+  (cytosol)
   Genes: SEEE1791_RS36180

33. Spermidine acetyltransferase (N8), EC 2.3.1.57, 2.6.1.29
   Acetyl-CoA + Spermidine => CoA + H+ + N(8)-acetylspermidinium(2+)  (cytosol)
   Genes: SEEE1791_RS36180